Arginine and proline metabolism in Lactiplantibacillus plantarum
Subsystem of Lactobacillus plantarum strain Nizo2830 (Tjmoutinho/Lactobacillus), a genome-scale metabolic model of Lactiplantibacillus plantarum. It holds 20 reactions and 17 genes.
The model file names no subsystems; reactions are grouped by the subsystem or pathway that their identifiers have in BiGG, VMH, KEGG or MetaCyc, so a group may be only a fragment of its pathway.

reaction | equation | compartment | EC | gene rule | PMID
Creatinine iminohydrolase | H2O + H+ + Creatinine <-> NH3 + N-Methylhydantoin | cytosol | 3.5.4.1, 3.5.4.21 | 1590_._213_._peg_._88 | -
1-Pyrroline-4-hydroxy-2-carboxylate aminohydrolase (decyclizing) | NH3 + 2,5-Dioxopentanoate -> H2O + H+ + 1-Pyrroline-4-hydroxy-2-carboxylate | cytosol | 3.5.4.22 | 1590_._213_._peg_._86 | -
gamma-glutamyl-gamma aminobutyric acid dehydrogenase | H2O + NADP + gamma-glutamyl-gamma-butyraldehyde -> NADPH + 2 H+ + gamma-Glutamyl-GABA | cytosol | 1.2.1.- | 1590_._213_._peg_._1101 | -
N2-Acetyl-L-ornithine:2-oxoglutarate aminotransferase | 2-Oxoglutarate + N-Acetylornithine <-> L-Glutamate + 2-Acetamido-5-oxopentanoate | cytosol | 2.6.1.11 | 1590_._213_._peg_._3017 | -
ATP:L-glutamate 5-phosphotransferase | ATP + L-Glutamate <-> ADP + L-Glutamyl 5-phosphate | cytosol | 2.7.2.11 | 1590_._213_._peg_._2103 | -
L-glutamate-5-semialdehyde:NADP+ 5-oxidoreductase (phosphorylating) | NADPH + H+ + L-Glutamyl 5-phosphate -> NADP + Phosphate + L-Glutamate5-semialdehyde | cytosol | 1.2.1.41 | 1590_._213_._peg_._2104 | -
L-glutamate 5-semialdehyde dehydratase (spontaneous) | L-Glutamate5-semialdehyde -> H2O + H+ + 1-Pyrroline-5-carboxylate | cytosol | - | - | -
L-Proline:NADP+ 5-oxidoreductase | NADP + L-Proline <-> NADPH + 2 H+ + 1-Pyrroline-5-carboxylate | cytosol | 1.5.1.2 | 1590_._213_._peg_._3044 | -
L-Proline:NAD+ 5-oxidoreductase | NAD + L-Proline <-> NADH + 2 H+ + 1-Pyrroline-5-carboxylate | cytosol | 1.5.1.2 | 1590_._213_._peg_._3044 | -
Acetyl-CoA:L-glutamate N-acetyltransferase | Acetyl-CoA + L-Glutamate -> CoA + H+ + N-Acetyl-L-glutamate | cytosol | 2.3.1.1 | 1590_._213_._peg_._3015 | -
N2-Acetyl-L-ornithine:L-glutamate N-acetyltransferase | L-Glutamate + N-Acetylornithine <-> Ornithine + N-Acetyl-L-glutamate | cytosol | 2.3.1.35 | 1590_._213_._peg_._3015 | -
L-ornithine carboxy-lyase (putrescine-forming) | Ornithine + H+ -> CO2 + Putrescine | cytosol | 4.1.1.17 | 1590_._213_._peg_._337 | -
L-Arginine:4-aminobutanoate amidinotransferase | L-Arginine + GABA <-> Ornithine + 4-Guanidinobutanoate | cytosol | 2.1.4.1 | 1590_._213_._peg_._1077 or 1590_._213_._peg_._1952 | -
Carbamoyl-phosphate:L-ornithine carbamoyltransferase | Ornithine + Carbamoylphosphate -> Phosphate + H+ + Citrulline | cytosol | 2.1.3.3 | 1590_._213_._peg_._3018 | -
ATP:N-acetyl-L-glutamate 5-phosphotransferase | ATP + N-Acetyl-L-glutamate <-> ADP + n-acetylglutamyl-phosphate | cytosol | 2.7.2.8 | 1590_._213_._peg_._3016 or 1590_._213_._peg_._3016 | -
N-acetyl-L-glutamate-5-semialdehyde:NADP+ 5-oxidoreductase (phosphrylating) | NADPH + H+ + n-acetylglutamyl-phosphate -> NADP + Phosphate + 2-Acetamido-5-oxopentanoate | cytosol | 1.2.1.38 | 1590_._213_._peg_._3014 | -
4-Guanidinobutanamide amidohydrolase | H2O + 4-Guanidinobutanamide -> NH3 + 4-Guanidinobutanoate | cytosol | 3.5.1.4 | 1590_._213_._peg_._2948 | -
carbamoyl-phosphate:N2-acetyl-L-ornithine carbamoyltransferase | Carbamoylphosphate + N-Acetylornithine -> Phosphate + H+ + N-Acetyl-L-citrulline | cytosol | 2.1.3.9 | 1590_._213_._peg_._1557 or 1590_._213_._peg_._1951 | -
4-aminobutanal:NAD+ 1-oxidoreductase | H2O + NAD + 4-Aminobutanal -> NADH + 2 H+ + GABA | cytosol | 1.2.1.-, 1.2.1.19, 1.2.1.3 | 1590_._213_._peg_._1101 | -
rxn05126 | H2O + NAD + gamma-glutamyl-gamma-butyraldehyde -> NADH + 2 H+ + gamma-Glutamyl-GABA | cytosol | 1.2.1.- | 1590_._213_._peg_._1101 | -

Genes: 1590_._213_._peg_._2103, 1590_._213_._peg_._3015, 1590_._213_._peg_._88, 1590_._213_._peg_._337, 1590_._213_._peg_._86, 1590_._213_._peg_._1101, 1590_._213_._peg_._3017, 1590_._213_._peg_._2948, 1590_._213_._peg_._3016, 1590_._213_._peg_._3044, 1590_._213_._peg_._1557, 1590_._213_._peg_._1951, 1590_._213_._peg_._1077, 1590_._213_._peg_._1952, 1590_._213_._peg_._2104, 1590_._213_._peg_._3014, 1590_._213_._peg_._3018